A KEGG organism pathway
Organism: Nautilia profundicola (Prokaryotes > Bacteria > Campylobacterota > Nautilia)
Projected from a reference pathway through KEGG orthologs, so not all of it need apply to this organism.

Reaction sequence 1:
Step 1: D-Fructose 6-phosphate => D-Glucosamine 6-phosphate. L-Glutamine + D-Fructose 6-phosphate <=> L-Glutamate + D-Glucosamine 6-phosphate (R00768, EC 2.6.1.16). Catalysed by glutamine---fructose-6-phosphate transaminase (isomerizing): glmS (NAMH_1585).
Step 2: D-Glucosamine 6-phosphate => alpha-D-Glucosamine 1-phosphate. alpha-D-Glucosamine 1-phosphate <=> D-Glucosamine 6-phosphate (R02060, EC 5.4.2.10). Catalysed by phosphoglucosamine mutase: glmM (NAMH_1393).
Step 3: alpha-D-Glucosamine 1-phosphate => N-Acetyl-alpha-D-glucosamine 1-phosphate. Acetyl-CoA + alpha-D-Glucosamine 1-phosphate <=> CoA + N-Acetyl-alpha-D-glucosamine 1-phosphate (R05332, EC 2.3.1.157). Catalysed by bifunctional UDP-N-acetylglucosamine pyrophosphorylase / glucosamine-1-phosphate N-acetyltransferase: NAMH_1163.
Step 4: N-Acetyl-alpha-D-glucosamine 1-phosphate => UDP-N-acetyl-alpha-D-glucosamine. UTP + N-Acetyl-alpha-D-glucosamine 1-phosphate <=> Diphosphate + UDP-N-acetyl-alpha-D-glucosamine (R00416, EC 2.7.7.23). Catalysed by bifunctional UDP-N-acetylglucosamine pyrophosphorylase / glucosamine-1-phosphate N-acetyltransferase: NAMH_1163.
Step 5: UDP-N-acetyl-alpha-D-glucosamine => UDP-N-acetyl-3-(1-carboxyvinyl)-D-glucosamine. Phosphoenolpyruvate + UDP-N-acetyl-alpha-D-glucosamine <=> UDP-N-acetyl-3-(1-carboxyvinyl)-D-glucosamine + Orthophosphate (R00660, EC 2.5.1.7). Catalysed by UDP-N-acetylglucosamine 1-carboxyvinyltransferase: murA (NAMH_0903).
Step 6: UDP-N-acetyl-3-(1-carboxyvinyl)-D-glucosamine => UDP-N-acetylmuramate. UDP-N-acetylmuramate + NAD+ <=> UDP-N-acetyl-3-(1-carboxyvinyl)-D-glucosamine + NADH + H+ (R03191, EC 1.3.1.98). Catalysed by UDP-N-acetylmuramate dehydrogenase: murB (NAMH_0270). Alternatively: UDP-N-acetylmuramate + NADP+ <=> UDP-N-acetyl-3-(1-carboxyvinyl)-D-glucosamine + NADPH + H+ (R03192, EC 1.3.1.98). Catalysed by UDP-N-acetylmuramate dehydrogenase: murB.

Reaction sequence 2:
Step 1: Sedoheptulose 7-phosphate <=> D-glycero-beta-D-manno-Heptose 7-phosphate (R05645, EC 5.3.1.28). Catalysed by D-sedoheptulose 7-phosphate isomerase: gmhA (NAMH_1708).
Step 2: D-glycero-beta-D-manno-Heptose 7-phosphate => D-glycero-beta-D-manno-Heptose 1,7-bisphosphate. ATP + D-glycero-beta-D-manno-Heptose 7-phosphate <=> ADP + D-glycero-beta-D-manno-Heptose 1,7-bisphosphate (R05646, EC 2.7.1.167). Catalysed by D-beta-D-heptose 7-phosphate kinase / D-beta-D-heptose 1-phosphate adenosyltransferase: NAMH_1710.
Step 3: D-glycero-beta-D-manno-Heptose 1,7-bisphosphate => D-glycero-beta-D-manno-Heptose 1-phosphate. D-glycero-beta-D-manno-Heptose 1,7-bisphosphate + H2O <=> D-glycero-beta-D-manno-Heptose 1-phosphate + Orthophosphate (R05647, EC 3.1.3.82). Catalysed by D-glycero-D-manno-heptose 1,7-bisphosphate phosphatase: NAMH_1712.
Step 4: D-glycero-beta-D-manno-Heptose 1-phosphate => ADP-D-glycero-beta-D-manno-heptose. ATP + D-glycero-beta-D-manno-Heptose 1-phosphate <=> Diphosphate + ADP-D-glycero-beta-D-manno-heptose (R05644, EC 2.7.7.70). Catalysed by D-beta-D-heptose 7-phosphate kinase / D-beta-D-heptose 1-phosphate adenosyltransferase: NAMH_1710.
Step 5: ADP-D-glycero-beta-D-manno-heptose <=> ADP-L-glycero-beta-D-manno-heptose (R05176, EC 5.1.3.20). Catalysed by ADP-L-glycero-D-manno-heptose 6-epimerase: rfaD (NAMH_1711).

Reaction sequence 3:
Step 1: D-Ribulose 5-phosphate => D-Arabinose 5-phosphate. D-Arabinose 5-phosphate <=> D-Ribulose 5-phosphate (R01530, EC 5.3.1.13). Catalysed by arabinose-5-phosphate isomerase: NAMH_1590.
Step 2: D-Arabinose 5-phosphate => 3-Deoxy-D-manno-octulosonate 8-phosphate. 3-Deoxy-D-manno-octulosonate 8-phosphate + Orthophosphate <=> Phosphoenolpyruvate + D-Arabinose 5-phosphate + H2O (R03254, EC 2.5.1.55). Catalysed by 2-dehydro-3-deoxyphosphooctonate aldolase (KDO 8-P synthase): kdsA (NAMH_1800).
Step 3: 3-Deoxy-D-manno-octulosonate 8-phosphate => 3-Deoxy-D-manno-octulosonate. 3-Deoxy-D-manno-octulosonate 8-phosphate + H2O <=> 3-Deoxy-D-manno-octulosonate + Orthophosphate (R03350, EC 3.1.3.45). Catalysed by 3-deoxy-D-manno-octulosonate 8-phosphate phosphatase (KDO 8-P phosphatase): NAMH_1197.
Step 4: 3-Deoxy-D-manno-octulosonate => CMP-3-deoxy-D-manno-octulosonate. CTP + 3-Deoxy-D-manno-octulosonate <=> Diphosphate + CMP-3-deoxy-D-manno-octulosonate (R03351, EC 2.7.7.38). Catalysed by 3-deoxy-manno-octulosonate cytidylyltransferase (CMP-KDO synthetase): kdsB (NAMH_1223).

Reaction sequence 4:
Step 1: GDP-mannose => GDP-4-dehydro-6-deoxy-D-mannose. GDP-mannose <=> GDP-4-dehydro-6-deoxy-D-mannose + H2O (R00888, EC 4.2.1.47). Catalysed by GDPmannose 4,6-dehydratase: gmd (NAMH_1668).
Step 2: GDP-4-dehydro-6-deoxy-D-mannose => GDP-L-fucose. GDP-L-fucose + NADP+ <=> GDP-4-dehydro-6-deoxy-D-mannose + NADPH + H+ (R05692, EC 1.1.1.271). Catalysed by GDP-L-fucose synthase: NAMH_1667.

Reaction sequence 5:
Step 1: UDP-glucose => UDP-glucuronate. UDP-glucose + H2O + 2 NAD+ <=> UDP-glucuronate + 2 NADH + 2 H+ (R00286, EC 1.1.1.22). Catalysed by UDPglucose 6-dehydrogenase: NAMH_1674.
Step 2: UDP-glucuronate <=> UDP-D-galacturonate (R01385, EC 5.1.3.6). Catalysed by UDP-glucuronate 4-epimerase: NAMH_1671.

Reaction sequence 6 (genes listed for only part of it):
Step 1: UDP-N-acetyl-alpha-D-glucosamine => UDP-2-acetamido-2,6-dideoxy-beta-L-arabino-hexos-4-ulose. UDP-N-acetyl-alpha-D-glucosamine <=> UDP-2-acetamido-2,6-dideoxy-beta-L-arabino-hexos-4-ulose + H2O (R09697, EC 4.2.1.115). Catalysed by UDP-N-acetylglucosamine 4,6-dehydratase: NAMH_1609.
Step 2: UDP-2-acetamido-2,6-dideoxy-beta-L-arabino-hexos-4-ulose => UDP-4-amino-4,6-dideoxy-N-acetyl-beta-L-altrosamine. Reaction R09825. No gene is listed for this step.
Step 3: UDP-4-amino-4,6-dideoxy-N-acetyl-beta-L-altrosamine => UDP-2,4-bis(acetamido)-2,4,6-trideoxy-beta-L-altropyranose. Reaction R09842. No gene is listed for this step.
Step 4: UDP-2,4-bis(acetamido)-2,4,6-trideoxy-beta-L-altropyranose => 2,4-Bis(acetamido)-2,4,6-trideoxy-beta-L-altropyranose. UDP-2,4-bis(acetamido)-2,4,6-trideoxy-beta-L-altropyranose + H2O <=> 2,4-Bis(acetamido)-2,4,6-trideoxy-beta-L-altropyranose + UDP (R09834, EC 3.6.1.57). Catalysed by UDP-2,4-diacetamido-2,4,6-trideoxy-beta-L-altropyranose hydrolase: NAMH_1602.
Step 5: 2,4-Bis(acetamido)-2,4,6-trideoxy-beta-L-altropyranose => Pseudaminic acid. 2,4-Bis(acetamido)-2,4,6-trideoxy-beta-L-altropyranose + Phosphoenolpyruvate + H2O <=> Pseudaminic acid + Orthophosphate (R09841, EC 2.5.1.97). Catalysed by pseudaminic acid synthase: NAMH_1595.
Step 6: Pseudaminic acid => CMP-pseudaminic acid. Pseudaminic acid + CTP <=> CMP-pseudaminic acid + Diphosphate (R09843, EC 2.7.7.81). Catalysed by pseudaminic acid cytidylyltransferase: NAMH_1607.

Reaction sequence 7 (genes listed for only part of it):
Step 1: D-Fructose 6-phosphate <=> D-Mannose 6-phosphate. Reaction R00772. No gene is listed for this step.
Step 2: D-Mannose 6-phosphate <=> D-Mannose 1-phosphate (R01818, EC 5.4.2.8). Catalysed by phosphomannomutase / phosphoglucomutase: NAMH_1240.
Step 3: D-Mannose 1-phosphate => GDP-mannose. GTP + D-Mannose 1-phosphate <=> Diphosphate + GDP-mannose (R00885, EC 2.7.7.13). Catalysed by mannose-1-phosphate guanylyltransferase: NAMH_1670.
Step 4: GDP-mannose => GDP-4-dehydro-6-deoxy-D-mannose. Reaction R00888 (gmd), as in step 1 of reaction sequence 4.
Step 5: GDP-4-dehydro-6-deoxy-D-mannose => GDP-4-amino-4,6-dideoxy-alpha-D-mannose. Reaction R10460. No gene is listed for this step.

Reaction sequence 8 (genes listed for only part of it):
Step 1: alpha-D-Glucose => alpha-D-Glucose 6-phosphate. Reaction R01786 or R02189. No gene is listed for this step.
Step 2: alpha-D-Glucose 6-phosphate => D-Glucose 1-phosphate. D-Glucose 1-phosphate <=> alpha-D-Glucose 6-phosphate (R00959, EC 5.4.2.2). Catalysed by phosphomannomutase / phosphoglucomutase: NAMH_1240.
Step 3: D-Glucose 1-phosphate => UDP-glucose. UTP + D-Glucose 1-phosphate <=> Diphosphate + UDP-glucose (R00289, EC 2.7.7.9). Catalysed by UTP--glucose-1-phosphate uridylyltransferase: galU (NAMH_1586).

Reaction sequence 9 (genes listed for only part of it):
Step 1: Sedoheptulose 7-phosphate <=> D-glycero-alpha-D-manno-Heptose 7-phosphate (R09769, EC 5.3.1.28). Catalysed by D-sedoheptulose 7-phosphate isomerase: gmhA.
Step 2: D-glycero-alpha-D-manno-Heptose 7-phosphate => D-glycero-alpha-D-manno-Heptose 1,7-bisphosphate. Reaction R09770. No gene is listed for this step.
Step 3: D-glycero-alpha-D-manno-Heptose 1,7-bisphosphate => D-glycero-alpha-D-manno-Heptose 1-phosphate. D-glycero-alpha-D-manno-Heptose 1,7-bisphosphate + H2O <=> D-glycero-alpha-D-manno-Heptose 1-phosphate + Orthophosphate (R09771, EC 3.1.3.83). Catalysed by D-glycero-D-manno-heptose 1,7-bisphosphate phosphatase: NAMH_1712.
Step 4: D-glycero-alpha-D-manno-Heptose 1-phosphate => GDP-D-glycero-alpha-D-manno-heptose. Reaction R09772. No gene is listed for this step.

Further reactions:
  UDP-glucose <=> UDP-alpha-D-galactose (R00291, EC 5.1.3.2). Catalysed by UDP-glucose 4-epimerase: galE (NAMH_1678).
  alpha-D-Glucose 6-phosphate <=> D-Fructose 6-phosphate (R13199, EC 5.3.1.9). Catalysed by glucose-6-phosphate isomerase: pgi (NAMH_0611).

This pathway is Biosynthesis of nucleotide sugars - Nautilia profundicola.
KEGG pathway nam01250
Class: Pathway map

Modules complete in this genome:
  CMP-KDO biosynthesis, ribulose-5P => CMP-KDO (M00063)
  ADP-LDmanHep biosynthesis, sedoheptulose-7P => ADP-LDmanHep (M00064)
  UDP-GlcNAc biosynthesis, prokaryotes, Fru-6P => UDP-GlcNAc (M00909)
  UDP-MurNAc biosynthesis, Fru-6P => UDP-MurNAc (M00995)
  GDP-L-Fuc biosynthesis, GDP-Man => GDP-L-Fuc (M01016)
  UDP-GlcA/GalA biosynthesis, UDP-Glc => UDP-GlcA => UDP-GalA (M00999)
